Fatty acid synthesis in Staphylococcus lugdunensis N920143
Subsystem of AGORA2 Staphylococcus lugdunensis N920143, a genome-scale metabolic model of Staphylococcus lugdunensis N920143, version 2.01. It holds 111 reactions and 14 genes.

1. 2-methylpropionyl-ACPmalonyl-[acyl-carrier-protein] C-acyltransferase (decarboxylating), EC 2.3.1.41
   2-methylpropionyl-ACP,isobutyryl-ACP + proton + Malonyl-[acyl-carrier protein] -> 4-methyl-3-oxo-pentanoyl-ACP + acyl carrier protein + Carbon dioxide  (cytosol)
   Genes: SLUG_RS09415 and SLUG_RS09420
   MetaNetX MNXR47568

2. 4-methyl-3-oxo-pentanoyl-ACPNADP+ oxidoreductase, EC 1.1.1.100
   4-methyl-3-oxo-pentanoyl-ACP + proton + Nicotinamide adenine dinucleotide phosphate - reduced <-> 4-methyl-3-hydroxy-pentanoyl-ACP + Nicotinamide adenine dinucleotide phosphate  (cytosol)
   Genes: SLUG_RS01685 or SLUG_RS01045 or SLUG_RS01060 or SLUG_RS08385
   MetaNetX MNXR27684

3. 3-methylbutanoyl-ACPmalonyl-[acyl-carrier-protein] C-acyltransferase (decarboxylating), EC 2.3.1.41
   3-methylbutanoyl-ACP,isovaleryl-ACP + proton + Malonyl-[acyl-carrier protein] -> 5-methyl-3-oxo-hexanoyl-ACP + acyl carrier protein + Carbon dioxide  (cytosol)
   Genes: SLUG_RS09420 and SLUG_RS09415
   MetaNetX MNXR47561

4. 5-methyl-3-oxo-hexanoyl-ACPNADP+ oxidoreductase, EC 1.1.1.100
   5-methyl-3-oxo-hexanoyl-ACP + proton + Nicotinamide adenine dinucleotide phosphate - reduced <-> 5-methyl-3-hydroxy-hexanoyl-ACP + Nicotinamide adenine dinucleotide phosphate  (cytosol)
   Genes: SLUG_RS01045 or SLUG_RS01685 or SLUG_RS01060 or SLUG_RS08385
   MetaNetX MNXR27659

5. 5-methyl-3-hydroxy-hexanoyl-ACP hydro-lyase, EC 4.2.1.59
   5-methyl-3-hydroxy-hexanoyl-ACP -> 5-methyl-trans-hex-2-enoyl-ACP + Water  (cytosol)
   MetaNetX MNXR27660

6. 5-methyl-trans-hex-2-enoyl-ACPNAD+ oxidoreductase (A-specific), EC 1.3.1.9
   5-methyl-trans-hex-2-enoyl-ACP + proton + Nicotinamide adenine dinucleotide - reduced -> 5-methyl-hexanoyl-ACP + Nicotinamide adenine dinucleotide  (cytosol)
   Genes: SLUG_RS09305
   MetaNetX MNXR27713

7. 5-methyl-hexanoyl-ACPmalonyl-[acyl-carrier-protein] C-acyltransferase (decarboxylating), EC 2.3.1.41
   5-methyl-hexanoyl-ACP + proton + Malonyl-[acyl-carrier protein] -> 7-methyl-3-oxo-octanoyl-ACP + acyl carrier protein + Carbon dioxide  (cytosol)
   Genes: SLUG_RS09415 and SLUG_RS09420
   MetaNetX MNXR47562

8. 7-methyl-3-oxo-octanoyl-ACPNADP+ oxidoreductase, EC 1.1.1.100
   7-methyl-3-oxo-octanoyl-ACP + proton + Nicotinamide adenine dinucleotide phosphate - reduced <-> 7-methyl-3-hydroxy-octanoyl-ACP + Nicotinamide adenine dinucleotide phosphate  (cytosol)
   Genes: SLUG_RS01060 or SLUG_RS08385 or SLUG_RS01685 or SLUG_RS01045
   MetaNetX MNXR27663

9. 7-methyl-3-hydroxy-octanoyl-ACP hydro-lyase, EC 4.2.1.59
   7-methyl-3-hydroxy-octanoyl-ACP -> 7-methyl-trans-oct-2-enoyl-ACP + Water  (cytosol)
   MetaNetX MNXR27664

10. 7-methyl-trans-oct-2-enoyl-ACPNAD+ oxidoreductase (A-specific), EC 1.3.1.9
   7-methyl-trans-oct-2-enoyl-ACP + proton + Nicotinamide adenine dinucleotide - reduced -> 7-methyl-octanoyl-ACP + Nicotinamide adenine dinucleotide  (cytosol)
   Genes: SLUG_RS09305
   MetaNetX MNXR27714

11. 7-methyl-octanoyl-ACPmalonyl-[acyl-carrier-protein] C-acyltransferase (decarboxylating), EC 2.3.1.41
   7-methyl-octanoyl-ACP + proton + Malonyl-[acyl-carrier protein] -> 9-methyl-3-oxo-decanoyl-ACP + acyl carrier protein + Carbon dioxide  (cytosol)
   Genes: SLUG_RS09420 and SLUG_RS09415
   MetaNetX MNXR47563

12. 9-methyl-3-oxo-decanoyl-ACPNADP+ oxidoreductase, EC 1.1.1.100
   9-methyl-3-oxo-decanoyl-ACP + proton + Nicotinamide adenine dinucleotide phosphate - reduced <-> 9-methyl-3-hydroxy-decanoyl-ACP + Nicotinamide adenine dinucleotide phosphate  (cytosol)
   Genes: SLUG_RS01685 or SLUG_RS01045 or SLUG_RS08385 or SLUG_RS01060
   MetaNetX MNXR27667

13. 9-methyl-3-hydroxy-decanoyl-ACP hydro-lyase, EC 4.2.1.59
   9-methyl-3-hydroxy-decanoyl-ACP -> 9-methyl-trans-dec-2-enoyl-ACP + Water  (cytosol)
   MetaNetX MNXR27668

14. 9-methyl-trans-dec-2-enoyl-ACPNAD+ oxidoreductase (A-specific), EC 1.3.1.9
   9-methyl-trans-dec-2-enoyl-ACP + proton + Nicotinamide adenine dinucleotide - reduced -> 9-methyl-decanoyl-ACP + Nicotinamide adenine dinucleotide  (cytosol)
   Genes: SLUG_RS09305
   MetaNetX MNXR27715

15. 9-methyl-decanoyl-ACPmalonyl-[acyl-carrier-protein] C-acyltransferase (decarboxylating), EC 2.3.1.41
   9-methyl-decanoyl-ACP + proton + Malonyl-[acyl-carrier protein] -> 11-methyl-3-oxo-dodecanoyl-ACP + acyl carrier protein + Carbon dioxide  (cytosol)
   Genes: SLUG_RS09420 and SLUG_RS09415
   MetaNetX MNXR47564

16. 11-methyl-3-oxo-dodecanoyl-ACPNADP+ oxidoreductase, EC 1.1.1.100
   11-methyl-3-oxo-dodecanoyl-ACP + proton + Nicotinamide adenine dinucleotide phosphate - reduced <-> 11-methyl-3-hydroxy-dodecanoyl-ACP + Nicotinamide adenine dinucleotide phosphate  (cytosol)
   Genes: SLUG_RS01045 or SLUG_RS01685 or SLUG_RS08385 or SLUG_RS01060
   MetaNetX MNXR27671

17. 11-methyl-3-hydroxy-dodecanoyl-ACP hydro-lyase, EC 4.2.1.59
   11-methyl-3-hydroxy-dodecanoyl-ACP -> 11-methyl-trans-dodec-2-enoyl-ACP + Water  (cytosol)
   MetaNetX MNXR27672

18. 11-methyl-trans-dodec-2-enoyl-ACPNAD+ oxidoreductase (A-specific), EC 1.3.1.9
   11-methyl-trans-dodec-2-enoyl-ACP + proton + Nicotinamide adenine dinucleotide - reduced -> 11-methyl-dodecanoyl-ACP + Nicotinamide adenine dinucleotide  (cytosol)
   Genes: SLUG_RS09305
   MetaNetX MNXR27716

19. 11-methyl-dodecanoyl-ACPmalonyl-[acyl-carrier-protein] C-acyltransferase (decarboxylating), EC 2.3.1.41
   11-methyl-dodecanoyl-ACP + proton + Malonyl-[acyl-carrier protein] -> 13-methyl-3-oxo-tetra-decanoyl-ACP + acyl carrier protein + Carbon dioxide  (cytosol)
   Genes: SLUG_RS09420 and SLUG_RS09415
   MetaNetX MNXR47565

20. 13-methyl-3-oxo-tetra-decanoyl-ACPNADP+ oxidoreductase, EC 1.1.1.100
   13-methyl-3-oxo-tetra-decanoyl-ACP + proton + Nicotinamide adenine dinucleotide phosphate - reduced <-> 13-methyl-3-hydroxy-tetra-decanoyl-ACP + Nicotinamide adenine dinucleotide phosphate  (cytosol)
   Genes: SLUG_RS01060 or SLUG_RS08385 or SLUG_RS01685 or SLUG_RS01045
   MetaNetX MNXR27675

21. 13-methyl-3-hydroxy-tetra-decanoyl-ACP hydro-lyase, EC 4.2.1.59
   13-methyl-3-hydroxy-tetra-decanoyl-ACP -> 13-methyl-trans-tetra-dec-2-enoyl-ACP + Water  (cytosol)
   MetaNetX MNXR27676

22. 13-methyl-trans-tetra-dec-2-enoyl-ACPNAD+ oxidoreductase (A-specific), EC 1.3.1.9
   13-methyl-trans-tetra-dec-2-enoyl-ACP + proton + Nicotinamide adenine dinucleotide - reduced -> 13-methyl-tetra-decanoyl-ACP + Nicotinamide adenine dinucleotide  (cytosol)
   Genes: SLUG_RS09305
   MetaNetX MNXR27717

23. 13-methyl-tetra-decanoyl-ACPmalonyl-[acyl-carrier-protein] C-acyltransferase (decarboxylating), EC 2.3.1.41
   13-methyl-tetra-decanoyl-ACP + proton + Malonyl-[acyl-carrier protein] -> 15-methyl-3-oxo-hexa-decanoyl-ACP + acyl carrier protein + Carbon dioxide  (cytosol)
   Genes: SLUG_RS09415 and SLUG_RS09420
   MetaNetX MNXR47566

24. 15-methyl-3-oxo-hexa-decanoyl-ACPNADP+ oxidoreductase, EC 1.1.1.100
   15-methyl-3-oxo-hexa-decanoyl-ACP + proton + Nicotinamide adenine dinucleotide phosphate - reduced <-> 15-methyl-3-hydroxy-hexa-decanoyl-ACP + Nicotinamide adenine dinucleotide phosphate  (cytosol)
   Genes: SLUG_RS01685 or SLUG_RS01045 or SLUG_RS01060 or SLUG_RS08385
   MetaNetX MNXR27679

25. 15-methyl-3-hydroxy-hexa-decanoyl-ACP hydro-lyase, EC 4.2.1.59
   15-methyl-3-hydroxy-hexa-decanoyl-ACP -> 15-methyl-trans-hexa-dec-2-enoyl-ACP + Water  (cytosol)
   MetaNetX MNXR27680

26. 15-methyl-trans-hexa-dec-2-enoyl-ACPNAD+ oxidoreductase (A-specific), EC 1.3.1.9
   15-methyl-trans-hexa-dec-2-enoyl-ACP + proton + Nicotinamide adenine dinucleotide - reduced -> 15-methyl-hexa-decanoyl-ACP + Nicotinamide adenine dinucleotide  (cytosol)
   Genes: SLUG_RS09305
   MetaNetX MNXR27718

27. 4-methyl-3-oxo-hexanoyl-ACPmalonyl-[acyl-carrier-protein] C-acyltransferase (decarboxylating), EC 2.3.1.41
   2-methylbutanoyl-ACP,2-methylbutyryl-ACP + proton + Malonyl-[acyl-carrier protein] -> 4-methyl-3-oxo-hexanoyl-ACP + acyl carrier protein + Carbon dioxide  (cytosol)
   Genes: SLUG_RS09420 and SLUG_RS09415
   MetaNetX MNXR47554

28. 4-methyl-3-oxo-hexanoyl-ACPNADP+ oxidoreductase, EC 1.1.1.100
   4-methyl-3-oxo-hexanoyl-ACP + proton + Nicotinamide adenine dinucleotide phosphate - reduced <-> 4-methyl-3-hydroxy-hexanoyl-ACP + Nicotinamide adenine dinucleotide phosphate  (cytosol)
   Genes: SLUG_RS01685 or SLUG_RS01045 or SLUG_RS01060 or SLUG_RS08385
   MetaNetX MNXR27634

29. 4-methyl-3-hydroxy-hexanoyl-ACP hydro-lyase, EC 4.2.1.59
   4-methyl-3-hydroxy-hexanoyl-ACP -> 4-methyl-trans-hex-2-enoyl-ACP + Water  (cytosol)
   MetaNetX MNXR27635

30. 4-methyl-trans-hex-2-enoyl-ACPNAD+ oxidoreductase (A-specific), EC 1.3.1.9
   4-methyl-trans-hex-2-enoyl-ACP + proton + Nicotinamide adenine dinucleotide - reduced -> 4-methyl-hexanoyl-ACP + Nicotinamide adenine dinucleotide  (cytosol)
   Genes: SLUG_RS09305
   MetaNetX MNXR27707

31. 4-methyl-hexanoyl-ACPmalonyl-[acyl-carrier-protein] C-acyltransferase (decarboxylating), EC 2.3.1.41
   4-methyl-hexanoyl-ACP + proton + Malonyl-[acyl-carrier protein] -> 6-methyl-3-oxo-octanoyl-ACP + acyl carrier protein + Carbon dioxide  (cytosol)
   Genes: SLUG_RS09420 and SLUG_RS09415
   MetaNetX MNXR47555

32. 6-methyl-3-oxo-octanoyl-ACPNADP+ oxidoreductase, EC 1.1.1.100
   6-methyl-3-oxo-octanoyl-ACP + proton + Nicotinamide adenine dinucleotide phosphate - reduced <-> 6-methyl-3-hydroxy-octanoyl-ACP + Nicotinamide adenine dinucleotide phosphate  (cytosol)
   Genes: SLUG_RS01685 or SLUG_RS01045 or SLUG_RS01060 or SLUG_RS08385
   MetaNetX MNXR27638

33. 6-methyl-3-hydroxy-octanoyl-ACP hydro-lyase, EC 4.2.1.59
   6-methyl-3-hydroxy-octanoyl-ACP -> 6-methyl-trans-oct-2-enoyl-ACP + Water  (cytosol)
   MetaNetX MNXR27639

34. 6-methyl-trans-oct-2-enoyl-ACPNAD+ oxidoreductase (A-specific), EC 1.3.1.9
   6-methyl-trans-oct-2-enoyl-ACP + proton + Nicotinamide adenine dinucleotide - reduced -> 6-methyl-octanoyl-ACP + Nicotinamide adenine dinucleotide  (cytosol)
   Genes: SLUG_RS09305
   MetaNetX MNXR27708

35. 6-methyl-octanoyl-ACPmalonyl-[acyl-carrier-protein] C-acyltransferase (decarboxylating), EC 2.3.1.41
   6-methyl-octanoyl-ACP + proton + Malonyl-[acyl-carrier protein] -> 8-methyl-3-oxo-decanoyl-ACP + acyl carrier protein + Carbon dioxide  (cytosol)
   Genes: SLUG_RS09420 and SLUG_RS09415
   MetaNetX MNXR47556

36. 8-methyl-3-oxo-decanoyl-ACPNADP+ oxidoreductase, EC 1.1.1.100
   8-methyl-3-oxo-decanoyl-ACP + proton + Nicotinamide adenine dinucleotide phosphate - reduced <-> 8-methyl-3-hydroxy-decanoyl-ACP + Nicotinamide adenine dinucleotide phosphate  (cytosol)
   Genes: SLUG_RS01685 or SLUG_RS01045 or SLUG_RS01060 or SLUG_RS08385
   MetaNetX MNXR27642

37. 8-methyl-3-hydroxy-decanoyl-ACP hydro-lyase, EC 4.2.1.59
   8-methyl-3-hydroxy-decanoyl-ACP -> 8-methyl-trans-dec-2-enoyl-ACP + Water  (cytosol)
   MetaNetX MNXR27643

38. 8-methyl-trans-dec-2-enoyl-ACPNAD+ oxidoreductase (A-specific), EC 1.3.1.9
   8-methyl-trans-dec-2-enoyl-ACP + proton + Nicotinamide adenine dinucleotide - reduced -> 8-methyl-decanoyl-ACP + Nicotinamide adenine dinucleotide  (cytosol)
   Genes: SLUG_RS09305
   MetaNetX MNXR27709

39. 8-methyl-decanoyl-ACPmalonyl-[acyl-carrier-protein] C-acyltransferase (decarboxylating), EC 2.3.1.41
   8-methyl-decanoyl-ACP + proton + Malonyl-[acyl-carrier protein] -> 10-methyl-3-oxo-dodecanoyl-ACP + acyl carrier protein + Carbon dioxide  (cytosol)
   Genes: SLUG_RS09415 and SLUG_RS09420
   MetaNetX MNXR47557

40. 10-methyl-3-oxo-dodecanoyl-ACPNADP+ oxidoreductase, EC 1.1.1.100
   10-methyl-3-oxo-dodecanoyl-ACP + proton + Nicotinamide adenine dinucleotide phosphate - reduced <-> 10-methyl-3-hydroxy-dodecanoyl-ACP + Nicotinamide adenine dinucleotide phosphate  (cytosol)
   Genes: SLUG_RS01060 or SLUG_RS08385 or SLUG_RS01685 or SLUG_RS01045
   MetaNetX MNXR27646

41. 10-methyl-3-hydroxy-dodecanoyl-ACP hydro-lyase, EC 4.2.1.59
   10-methyl-3-hydroxy-dodecanoyl-ACP -> 10-methyl-trans-dodec-2-enoyl-ACP + Water  (cytosol)
   MetaNetX MNXR27647

42. 10-methyl-trans-dodec-2-enoyl-ACPNAD+ oxidoreductase (A-specific), EC 1.3.1.9
   10-methyl-trans-dodec-2-enoyl-ACP + proton + Nicotinamide adenine dinucleotide - reduced -> 10-methyl-dodecanoyl-ACP + Nicotinamide adenine dinucleotide  (cytosol)
   Genes: SLUG_RS09305
   MetaNetX MNXR27710

43. 10-methyl-dodecanoyl-ACPmalonyl-[acyl-carrier-protein] C-acyltransferase (decarboxylating), EC 2.3.1.41
   10-methyl-dodecanoyl-ACP + proton + Malonyl-[acyl-carrier protein] -> 12-methyl-3-oxo-tetra-decanoyl-ACP + acyl carrier protein + Carbon dioxide  (cytosol)
   Genes: SLUG_RS09420 and SLUG_RS09415
   MetaNetX MNXR47558

44. 12-methyl-3-oxo-tetra-decanoyl-ACPNADP+ oxidoreductase, EC 1.1.1.100
   12-methyl-3-oxo-tetra-decanoyl-ACP + proton + Nicotinamide adenine dinucleotide phosphate - reduced <-> 12-methyl-3-hydroxy-tetra-decanoyl-ACP + Nicotinamide adenine dinucleotide phosphate  (cytosol)
   Genes: SLUG_RS01685 or SLUG_RS01045 or SLUG_RS08385 or SLUG_RS01060
   MetaNetX MNXR27650

45. 12-methyl-3-hydroxy-tetra-decanoyl-ACP hydro-lyase, EC 4.2.1.59
   12-methyl-3-hydroxy-tetra-decanoyl-ACP -> 12-methyl-trans-tetra-dec-2-enoyl-ACP + Water  (cytosol)
   MetaNetX MNXR27651

46. 12-methyl-trans-tetra-dec-2-enoyl-ACPNAD+ oxidoreductase (A-specific), EC 1.3.1.9
   12-methyl-trans-tetra-dec-2-enoyl-ACP + proton + Nicotinamide adenine dinucleotide - reduced -> 12-methyl-tetra-decanoyl-ACP + Nicotinamide adenine dinucleotide  (cytosol)
   Genes: SLUG_RS09305
   MetaNetX MNXR27711

47. 12-methyl-tetra-decanoyl-ACPmalonyl-[acyl-carrier-protein] C-acyltransferase (decarboxylating), EC 2.3.1.41
   12-methyl-tetra-decanoyl-ACP + proton + Malonyl-[acyl-carrier protein] -> 14-methyl-3-oxo-hexa-decanoyl-ACP + acyl carrier protein + Carbon dioxide  (cytosol)
   Genes: SLUG_RS09415 and SLUG_RS09420
   MetaNetX MNXR47559

48. 14-methyl-3-oxo-hexa-decanoyl-ACPNADP+ oxidoreductase, EC 1.1.1.100
   14-methyl-3-oxo-hexa-decanoyl-ACP + proton + Nicotinamide adenine dinucleotide phosphate - reduced <-> 14-methyl-3-hydroxy-hexa-decanoyl-ACP + Nicotinamide adenine dinucleotide phosphate  (cytosol)
   Genes: SLUG_RS01060 or SLUG_RS08385 or SLUG_RS01045 or SLUG_RS01685
   MetaNetX MNXR27654

49. 14-methyl-3-hydroxy-hexa-decanoyl-ACP hydro-lyase, EC 4.2.1.59
   14-methyl-3-hydroxy-hexa-decanoyl-ACP -> 14-methyl-trans-hexa-dec-2-enoyl-ACP + Water  (cytosol)
   MetaNetX MNXR27655

50. 14-methyl-trans-hexa-dec-2-enoyl-ACPNAD+ oxidoreductase (A-specific), EC 1.3.1.9
   14-methyl-trans-hexa-dec-2-enoyl-ACP + proton + Nicotinamide adenine dinucleotide - reduced -> 14-methyl-hexa-decanoyl-ACP + Nicotinamide adenine dinucleotide  (cytosol)
   Genes: SLUG_RS09305
   MetaNetX MNXR27712

51. enoyl-[acyl-carrier-protein] reductase (NADH) (n-C10:0), EC 1.3.1.9
   proton + Nicotinamide adenine dinucleotide - reduced + trans-Dec-2-enoyl-[acyl-carrier protein] -> Decanoyl-ACP (n-C10:0ACP) + Nicotinamide adenine dinucleotide  (cytosol)
   Genes: SLUG_RS09305
   MetaNetX MNXR68768

52. 3-oxoacyl-[acyl-carrier-protein] synthase (n-C12:0), EC 2.3.1.41
   Decanoyl-ACP (n-C10:0ACP) + proton + Malonyl-[acyl-carrier protein] -> 3-Oxododecanoyl-[acyl-carrier protein] + acyl carrier protein + Carbon dioxide  (cytosol)
   Genes: SLUG_RS09420 and SLUG_RS09415
   MetaNetX MNXR81381

53. 3-oxoacyl-[acyl-carrier-protein] reductase (n-C12:0), EC 1.1.1.100
   3-Oxododecanoyl-[acyl-carrier protein] + proton + Nicotinamide adenine dinucleotide phosphate - reduced <-> (R)-3-Hydroxydodecanoyl-[acyl-carrier protein] + Nicotinamide adenine dinucleotide phosphate  (cytosol)
   Genes: SLUG_RS01685 or SLUG_RS01045 or SLUG_RS01060 or SLUG_RS08385
   MetaNetX MNXR68184

54. 10-methyl-trans-undec-2-enoyl-ACPNAD+ oxidoreductase (A-specific), EC 1.3.1.9
   10-methyl-trans-undec-2-enoyl-ACP + proton + Nicotinamide adenine dinucleotide - reduced -> 10-methyl-undecanoyl-ACP + Nicotinamide adenine dinucleotide  (cytosol)
   Genes: SLUG_RS09305
   MetaNetX MNXR27722

55. 10-methyl-undecanoyl-ACPmalonyl-[acyl-carrier-protein] C-acyltransferase (decarboxylating), EC 2.3.1.41
   10-methyl-undecanoyl-ACP + proton + Malonyl-[acyl-carrier protein] -> 12-methyl-3-oxo-tridecanoyl-ACP + acyl carrier protein + Carbon dioxide  (cytosol)
   Genes: SLUG_RS09415 and SLUG_RS09420
   MetaNetX MNXR47572

56. 12-methyl-3-oxo-tridecanoyl-ACPNADP+ oxidoreductase, EC 1.1.1.100
   12-methyl-3-oxo-tridecanoyl-ACP + proton + Nicotinamide adenine dinucleotide phosphate - reduced <-> 12-methyl-3-hydroxy-tridecanoyl-ACP + Nicotinamide adenine dinucleotide phosphate  (cytosol)
   Genes: SLUG_RS01685 or SLUG_RS01045 or SLUG_RS08385 or SLUG_RS01060
   MetaNetX MNXR27700

57. enoyl-[acyl-carrier-protein] reductase (NADH) (n-C12:0), EC 1.3.1.9
   proton + Nicotinamide adenine dinucleotide - reduced + trans-Dodec-2-enoyl-[acyl-carrier protein] -> Dodecanoyl-ACP (n-C12:0ACP) + Nicotinamide adenine dinucleotide  (cytosol)
   Genes: SLUG_RS09305
   MetaNetX MNXR68770

58. 3-oxoacyl-[acyl-carrier-protein] synthase (n-C14:0), EC 2.3.1.41
   Dodecanoyl-ACP (n-C12:0ACP) + proton + Malonyl-[acyl-carrier protein] -> 3-Oxotetradecanoyl-[acyl-carrier protein] + acyl carrier protein + Carbon dioxide  (cytosol)
   Genes: SLUG_RS09415 and SLUG_RS09420
   MetaNetX MNXR81382

59. 3-oxoacyl-[acyl-carrier-protein] reductase (n-C14:0), EC 1.1.1.100
   3-Oxotetradecanoyl-[acyl-carrier protein] + proton + Nicotinamide adenine dinucleotide phosphate - reduced <-> (R)-3-Hydroxytetradecanoyl-[acyl-carrier protein] + Nicotinamide adenine dinucleotide phosphate  (cytosol)
   Genes: SLUG_RS01045 or SLUG_RS01685 or SLUG_RS08385 or SLUG_RS01060
   MetaNetX MNXR68185

60. 12-methyl-trans-tridec-2-enoyl-ACPNAD+ oxidoreductase (A-specific), EC 1.3.1.9
   12-methyl-trans-tridec-2-enoyl-ACP + proton + Nicotinamide adenine dinucleotide - reduced -> 12-methyl-tridecanoyl-ACP + Nicotinamide adenine dinucleotide  (cytosol)
   Genes: SLUG_RS09305
   MetaNetX MNXR27723

61. 12-methyl-tridecanoyl-ACPmalonyl-[acyl-carrier-protein] C-acyltransferase (decarboxylating), EC 2.3.1.41
   12-methyl-tridecanoyl-ACP + proton + Malonyl-[acyl-carrier protein] -> 14-methyl-3-oxo-pentadecanoyl-ACP + acyl carrier protein + Carbon dioxide  (cytosol)
   Genes: SLUG_RS09415 and SLUG_RS09420
   MetaNetX MNXR47573

62. 14-methyl-3-oxo-pentadecanoyl-ACPNADP+ oxidoreductase, EC 1.1.1.100
   14-methyl-3-oxo-pentadecanoyl-ACP + proton + Nicotinamide adenine dinucleotide phosphate - reduced <-> 14-methyl-3-hydroxy-pentadecanoyl-ACP + Nicotinamide adenine dinucleotide phosphate  (cytosol)
   Genes: SLUG_RS08385 or SLUG_RS01060 or SLUG_RS01685 or SLUG_RS01045
   MetaNetX MNXR27704

63. enoyl-[acyl-carrier-protein] reductase (NADH) (n-C14:0), EC 1.3.1.9
   proton + Nicotinamide adenine dinucleotide - reduced + trans-Tetradec-2-enoyl-[acyl-carrier protein] -> Myristoyl-ACP (n-C14:0ACP) + Nicotinamide adenine dinucleotide  (cytosol)
   Genes: SLUG_RS09305
   MetaNetX MNXR68773

64. 3-oxoacyl-[acyl-carrier-protein] synthase (n-C16:0), EC 2.3.1.41
   proton + Malonyl-[acyl-carrier protein] + Myristoyl-ACP (n-C14:0ACP) -> 3-Oxohexadecanoyl-[acyl-carrier protein] + acyl carrier protein + Carbon dioxide  (cytosol)
   Genes: SLUG_RS09420 and SLUG_RS09415
   MetaNetX MNXR81383

65. 3-oxoacyl-[acyl-carrier-protein] reductase (n-C16:0), EC 1.1.1.100
   3-Oxohexadecanoyl-[acyl-carrier protein] + proton + Nicotinamide adenine dinucleotide phosphate - reduced <-> R-3-hydroxypalmitoyl-[acyl-carrier protein] + Nicotinamide adenine dinucleotide phosphate  (cytosol)
   Genes: SLUG_RS01685 or SLUG_RS01045 or SLUG_RS08385 or SLUG_RS01060
   MetaNetX MNXR68186

66. 14-methyl-trans-pentadec-2-enoyl-ACPNAD+ oxidoreductase (A-specific), EC 1.3.1.9
   14-methyl-trans-pentadec-2-enoyl-ACP + proton + Nicotinamide adenine dinucleotide - reduced -> 14-methyl-pentadecanoyl-ACP + Nicotinamide adenine dinucleotide  (cytosol)
   Genes: SLUG_RS09305
   MetaNetX MNXR27724

67. enoyl-[acyl-carrier-protein] reductase (NADH) (n-C16:0), EC 1.3.1.9
   proton + Nicotinamide adenine dinucleotide - reduced + trans-Hexadec-2-enoyl-[acyl-carrier protein] -> Nicotinamide adenine dinucleotide + Palmitoyl-ACP (n-C16:0ACP)  (cytosol)
   Genes: SLUG_RS09305
   MetaNetX MNXR74372

68. 3-oxoacyl-[acyl-carrier-protein] synthase (n-C18:0), EC 2.3.1.41
   proton + Malonyl-[acyl-carrier protein] + Palmitoyl-ACP (n-C16:0ACP) -> 3-Oxooctadecanoyl-[acyl-carrier protein] + acyl carrier protein + Carbon dioxide  (cytosol)
   Genes: SLUG_RS09415 and SLUG_RS09420
   MetaNetX MNXR79893

69. 3-oxoacyl-[acyl-carrier-protein] reductase (n-C18:0), EC 1.1.1.100
   3-Oxooctadecanoyl-[acyl-carrier protein] + proton + Nicotinamide adenine dinucleotide phosphate - reduced <-> (R)-3-Hydroxyoctadecanoyl-[acyl-carrier protein] + Nicotinamide adenine dinucleotide phosphate  (cytosol)
   Genes: SLUG_RS01060 or SLUG_RS08385 or SLUG_RS01045 or SLUG_RS01685
   MetaNetX MNXR27735

70. enoyl-[acyl-carrier-protein] reductase (NADH) (n-C18:0), EC 1.3.1.9
   proton + Nicotinamide adenine dinucleotide - reduced + trans-octadec-2-enoyl-[acyl-carrier protein] -> Nicotinamide adenine dinucleotide + Octadecanoyl-ACP (n-C18:0ACP)  (cytosol)
   Genes: SLUG_RS09305
   MetaNetX MNXR27738

71. enoyl-[acyl-carrier-protein] reductase (NADH) (n-C4:0), EC 1.3.1.9
   But-2-enoyl-[acyl-carrier protein] + proton + Nicotinamide adenine dinucleotide - reduced -> Butyryl-ACP (n-C4:0ACP) + Nicotinamide adenine dinucleotide  (cytosol)
   Genes: SLUG_RS09305

72. 3-oxoacyl-[acyl-carrier-protein] synthase (n-C6:0), EC 2.3.1.41
   Butyryl-ACP (n-C4:0ACP) + proton + Malonyl-[acyl-carrier protein] -> 3-Oxohexanoyl-[acyl-carrier protein] + acyl carrier protein + Carbon dioxide  (cytosol)
   Genes: SLUG_RS09420 and SLUG_RS09415
   MetaNetX MNXR81385

73. 3-oxoacyl-[acyl-carrier-protein] reductase (n-C6:0), EC 1.1.1.100
   3-Oxohexanoyl-[acyl-carrier protein] + proton + Nicotinamide adenine dinucleotide phosphate - reduced <-> (R)-3-Hydroxyhexanoyl-[acyl-carrier protein] + Nicotinamide adenine dinucleotide phosphate  (cytosol)
   Genes: SLUG_RS01060 or SLUG_RS08385 or SLUG_RS01045 or SLUG_RS01685
   MetaNetX MNXR68190

74. 4-methyl-trans-pent-2-enoyl-ACPNAD+ oxidoreductase (A-specific), EC 1.3.1.9
   4-methyl-trans-pent-2-enoyl-ACP + proton + Nicotinamide adenine dinucleotide - reduced -> 4-methyl-pentanoyl-ACP + Nicotinamide adenine dinucleotide  (cytosol)
   Genes: SLUG_RS09305
   MetaNetX MNXR27719

75. 4-methyl-pentanoyl-ACPmalonyl-[acyl-carrier-protein] C-acyltransferase (decarboxylating), EC 2.3.1.41
   4-methyl-pentanoyl-ACP + proton + Malonyl-[acyl-carrier protein] -> 6-methyl-3-oxo-heptanoyl-ACP + acyl carrier protein + Carbon dioxide  (cytosol)
   Genes: SLUG_RS09415 and SLUG_RS09420
   MetaNetX MNXR47569

76. 6-methyl-3-oxo-heptanoyl-ACPNADP+ oxidoreductase, EC 1.1.1.100
   6-methyl-3-oxo-heptanoyl-ACP + proton + Nicotinamide adenine dinucleotide phosphate - reduced <-> 6-methyl-3-hydroxy-heptanoyl-ACP + Nicotinamide adenine dinucleotide phosphate  (cytosol)
   Genes: SLUG_RS01045 or SLUG_RS01685 or SLUG_RS08385 or SLUG_RS01060
   MetaNetX MNXR27688

77. enoyl-[acyl-carrier-protein] reductase (NADH) (n-C6:0), EC 1.3.1.9
   proton + Nicotinamide adenine dinucleotide - reduced + trans-Hex-2-enoyl-[acyl-carrier protein] -> Hexanoyl-ACP (n-C6:0ACP) + Nicotinamide adenine dinucleotide  (cytosol)
   Genes: SLUG_RS09305
   MetaNetX MNXR68780

78. 3-oxoacyl-[acyl-carrier-protein] synthase (n-C8:0), EC 2.3.1.41
   proton + Hexanoyl-ACP (n-C6:0ACP) + Malonyl-[acyl-carrier protein] -> 3-Oxooctanoyl-[acyl-carrier protein] + acyl carrier protein + Carbon dioxide  (cytosol)
   Genes: SLUG_RS09420 and SLUG_RS09415
   MetaNetX MNXR81386

79. 3-oxoacyl-[acyl-carrier-protein] reductase (n-C8:0), EC 1.1.1.100
   3-Oxooctanoyl-[acyl-carrier protein] + proton + Nicotinamide adenine dinucleotide phosphate - reduced <-> (R)-3-Hydroxyoctanoyl-[acyl-carrier protein] + Nicotinamide adenine dinucleotide phosphate  (cytosol)
   Genes: SLUG_RS01060 or SLUG_RS08385 or SLUG_RS01685 or SLUG_RS01045
   MetaNetX MNXR68191

80. 6-methyl-trans-hept-2-enoyl-ACPNAD+ oxidoreductase (A-specific), EC 1.3.1.9
   6-methyl-trans-hept-2-enoyl-ACP + proton + Nicotinamide adenine dinucleotide - reduced -> 6-methyl-heptanoyl-ACP + Nicotinamide adenine dinucleotide  (cytosol)
   Genes: SLUG_RS09305
   MetaNetX MNXR27720

81. 6-methyl-heptanoyl-ACPmalonyl-[acyl-carrier-protein] C-acyltransferase (decarboxylating), EC 2.3.1.41
   6-methyl-heptanoyl-ACP + proton + Malonyl-[acyl-carrier protein] -> 8-methyl-3-oxo-nonanoyl-ACP + acyl carrier protein + Carbon dioxide  (cytosol)
   Genes: SLUG_RS09420 and SLUG_RS09415
   MetaNetX MNXR47570

82. 8-methyl-3-oxo-nonanoyl-ACPNADP+ oxidoreductase, EC 1.1.1.100
   8-methyl-3-oxo-nonanoyl-ACP + proton + Nicotinamide adenine dinucleotide phosphate - reduced <-> 8-methyl-3-hydroxy-nonanoyl-ACP + Nicotinamide adenine dinucleotide phosphate  (cytosol)
   Genes: SLUG_RS01060 or SLUG_RS08385 or SLUG_RS01045 or SLUG_RS01685
   MetaNetX MNXR27692

83. enoyl-[acyl-carrier-protein] reductase (NADH) (n-C8:0), EC 1.3.1.9
   proton + Nicotinamide adenine dinucleotide - reduced + trans-Oct-2-enoyl-[acyl-carrier protein] -> Nicotinamide adenine dinucleotide + Octanoyl-ACP (n-C8:0ACP)  (cytosol)
   Genes: SLUG_RS09305
   MetaNetX MNXR68782

84. 3-oxoacyl-[acyl-carrier-protein] synthase (n-C10:0), EC 2.3.1.41
   proton + Malonyl-[acyl-carrier protein] + Octanoyl-ACP (n-C8:0ACP) -> 3-Oxodecanoyl-[acyl-carrier protein] + acyl carrier protein + Carbon dioxide  (cytosol)
   Genes: SLUG_RS09420 and SLUG_RS09415
   MetaNetX MNXR81380

85. 3-oxoacyl-[acyl-carrier-protein] reductase (n-C10:0), EC 1.1.1.100
   3-Oxodecanoyl-[acyl-carrier protein] + proton + Nicotinamide adenine dinucleotide phosphate - reduced <-> (R)-3-Hydroxydecanoyl-[acyl-carrier protein] + Nicotinamide adenine dinucleotide phosphate  (cytosol)
   Genes: SLUG_RS08385 or SLUG_RS01060 or SLUG_RS01685 or SLUG_RS01045
   MetaNetX MNXR68183

86. 8-methyl-trans-non-2-enoyl-ACPNAD+ oxidoreductase (A-specific), EC 1.3.1.9
   8-methyl-trans-non-2-enoyl-ACP + proton + Nicotinamide adenine dinucleotide - reduced -> 8-methyl-nonanoyl-ACP + Nicotinamide adenine dinucleotide  (cytosol)
   Genes: SLUG_RS09305
   MetaNetX MNXR27721

87. 8-methyl-nonanoyl-ACPmalonyl-[acyl-carrier-protein] C-acyltransferase (decarboxylating), EC 2.3.1.41
   8-methyl-nonanoyl-ACP + proton + Malonyl-[acyl-carrier protein] -> 10-methyl-3-oxo-undecanoyl-ACP + acyl carrier protein + Carbon dioxide  (cytosol)
   Genes: SLUG_RS09415 and SLUG_RS09420
   MetaNetX MNXR47571

88. 10-methyl-3-oxo-undecanoyl-ACPNADP+ oxidoreductase, EC 1.1.1.100
   10-methyl-3-oxo-undecanoyl-ACP + proton + Nicotinamide adenine dinucleotide phosphate - reduced <-> 10-methyl-3-hydroxy-undecanoyl-ACP + Nicotinamide adenine dinucleotide phosphate  (cytosol)
   Genes: SLUG_RS01060 or SLUG_RS08385 or SLUG_RS01045 or SLUG_RS01685
   MetaNetX MNXR27696

89. Fatty-Acid- Coenzyme A Ligase (Tetradecanoate), EC 6.2.1.3
   ATP + Coenzyme A + tetradecanoate (n-C14:0) -> AMP + Diphosphate + Tetradecanoyl-CoA (n-C14:0CoA)  (cytosol)
   Genes: SLUG_RS08350 or WP_012990868.1 or WP_002479046.1 or SLUG_RS00315

90. C160 Fatty Acid Activation, EC 6.2.1.3
   ATP + Coenzyme A + Hexadecanoate (n-C16:0) -> AMP + Palmitoyl-CoA (n-C16:0CoA) + Diphosphate  (cytosol)
   Genes: WP_012990868.1 or SLUG_RS08350 or WP_002479046.1 or SLUG_RS00315

91. Fatty-Acid- Coenzyme A Ligase (Hexadecenoate)
   ATP + Coenzyme A + Hexadecenoate (n-C16:1) <-> AMP + Hexadecenoyl-CoA (n-C16:1CoA) + Diphosphate  (cytosol)
   Genes: SLUG_RS00315 or WP_002479046.1 or SLUG_RS08350 or WP_012990868.1
   MetaNetX MNXR99156

92. C180 Fatty Acid Activation, EC 6.2.1.3
   ATP + Coenzyme A + octadecanoate (n-C18:0) -> AMP + Diphosphate + Stearoyl-CoA (n-C18:0CoA)  (cytosol)
   Genes: SLUG_RS00315 or WP_002479046.1 or WP_012990868.1 or SLUG_RS08350

93. C181 Fatty Acid Activation, EC 6.2.1.3
   ATP + Coenzyme A + octadecenoate (n-C18:1) -> AMP + Octadecenoyl-CoA (n-C18:1CoA) + Diphosphate  (cytosol)
   Genes: SLUG_RS08350 or WP_012990868.1 or SLUG_RS00315 or WP_002479046.1

94. fatty-acid--CoA ligase (ANTEISO15), EC 6.2.1.3
   ATP + Coenzyme A + Fatty acid (Anteiso-C15:0) <-> fa4coa,Anteiso-C15:0 CoA Anteisopentadecanoyl-CoA + AMP + Diphosphate  (cytosol)
   Genes: SLUG_RS08350 or WP_012990868.1 or WP_002479046.1 or SLUG_RS00315
   MetaNetX MNXR27602

95. fatty-acid--CoA ligase (ANTEISO17), EC 6.2.1.3
   ATP + Coenzyme A + Fatty acid (Anteiso-C17:0) <-> fa12coa,Anteiso-C17:0 CoA Anteisoheptadecanoyl-CoA + AMP + Diphosphate  (cytosol)
   Genes: WP_002479046.1 or SLUG_RS00315 or SLUG_RS08350 or WP_012990868.1
   MetaNetX MNXR27605

96. fatty-acid--CoA ligase (ISO14), EC 6.2.1.3
   ATP + Coenzyme A + Fatty acid (Iso-C14:0) <-> AMP + fa1coa,Iso-C14:0 CoA Isotetradecanoyl-CoA + Diphosphate  (cytosol)
   Genes: WP_012990868.1 or SLUG_RS08350 or SLUG_RS00315 or WP_002479046.1
   MetaNetX MNXR27601

97. fatty-acid--CoA ligase (ISO15), EC 6.2.1.3
   ATP + Coenzyme A + Fatty acid (Iso-C15:0) <-> AMP + fa3coa,Iso-C15:0 CoA Isopentadecanoyl-CoA + Diphosphate  (cytosol)
   Genes: SLUG_RS08350 or WP_012990868.1 or WP_002479046.1 or SLUG_RS00315
   MetaNetX MNXR27603

98. fatty-acid--CoA ligase (ISO16), EC 6.2.1.3
   ATP + Coenzyme A + Fatty acid (iso-C16:0) <-> AMP + fa6coa,Iso-C16:0 CoA Isohexadecanoyl-CoA + Diphosphate  (cytosol)
   Genes: SLUG_RS00315 or WP_002479046.1 or WP_012990868.1 or SLUG_RS08350
   MetaNetX MNXR27604

99. fatty-acid--CoA ligase (ISO17), EC 6.2.1.3
   ATP + Coenzyme A + Fatty acid (Iso-C17:0) <-> AMP + fa11coa, Iso-C17:0 CoA Isoheptadecanoyl-CoA + Diphosphate  (cytosol)
   Genes: WP_012990868.1 or SLUG_RS08350 or SLUG_RS00315 or WP_002479046.1
   MetaNetX MNXR27606

100. 3-hydroxyacyl-CoA dehydrogenase (acetoacetyl-CoA), EC 1.1.1.35
   Acetoacetyl-CoA + proton + Nicotinamide adenine dinucleotide - reduced <-> (S)-3-hydroxybutanoyl-CoA(4-) + Nicotinamide adenine dinucleotide  (cytosol)
   Genes: (unknown gene and (SLUG_RS03350 or WP_002478777.1)) or (SLUG_RS03350 or WP_002478777.1)
   MetaNetX MNXR2899

101. 3-hydroxyacyl-CoA dehydrogenase (3-oxohexanoyl-CoA), EC 1.1.1.35
   3-Oxohexanoyl-CoA + proton + Nicotinamide adenine dinucleotide - reduced <-> (S)-3-Hydroxyhexanoyl-CoA + Nicotinamide adenine dinucleotide  (cytosol)
   Genes: ((WP_002478777.1 or SLUG_RS03350) and unknown gene) or (SLUG_RS03350 or WP_002478777.1)
   MetaNetX MNXR2901

102. 3-hydroxyacyl-CoA dehydrogenase (3-oxooctanoyl-CoA), EC 1.1.1.35
   3-Oxooctanoyl-CoA + proton + Nicotinamide adenine dinucleotide - reduced <-> (S)-3-Hydroxyoctanoyl-CoA + Nicotinamide adenine dinucleotide  (cytosol)
   Genes: (unknown gene and (WP_002478777.1 or SLUG_RS03350)) or (SLUG_RS03350 or WP_002478777.1)
   MetaNetX MNXR2902

103. 3-hydroxyacyl-CoA dehydrogenase (3-oxodecanoyl-CoA), EC 1.1.1.35
   3-Oxodecanoyl-CoA + proton + Nicotinamide adenine dinucleotide - reduced <-> (S)-3-Hydroxydecanoyl-CoA + Nicotinamide adenine dinucleotide  (cytosol)
   Genes: (unknown gene and (SLUG_RS03350 or WP_002478777.1)) or (SLUG_RS03350 or WP_002478777.1)
   MetaNetX MNXR2903

104. 3-hydroxyacyl-CoA dehydrogenase (3-oxododecanoyl-CoA), EC 1.1.1.35
   3-Oxododecanoyl-CoA + proton + Nicotinamide adenine dinucleotide - reduced <-> (S)-3-Hydroxydodecanoyl-CoA + Nicotinamide adenine dinucleotide  (cytosol)
   Genes: ((SLUG_RS03350 or WP_002478777.1) and unknown gene) or (SLUG_RS03350 or WP_002478777.1)
   MetaNetX MNXR2904

105. 3-hydroxyacyl-CoA dehydrogenase (3-oxotetradecanoyl-CoA), EC 1.1.1.35
   3-Oxotetradecanoyl-CoA + proton + Nicotinamide adenine dinucleotide - reduced <-> (S)-3-Hydroxytetradecanoyl-CoA + Nicotinamide adenine dinucleotide  (cytosol)
   Genes: ((WP_002478777.1 or SLUG_RS03350) and unknown gene) or (WP_002478777.1 or SLUG_RS03350)
   MetaNetX MNXR2905

106. 3-hydroxyacyl-CoA dehydrogenase (3-oxohexadecanoyl-CoA), EC 1.1.1.35
   3-oxopalmitoyl-CoA(4-) + proton + Nicotinamide adenine dinucleotide - reduced <-> (S)-3-Hydroxyhexadecanoyl-CoA + Nicotinamide adenine dinucleotide  (cytosol)
   Genes: (unknown gene and (SLUG_RS03350 or WP_002478777.1)) or (WP_002478777.1 or SLUG_RS03350)
   MetaNetX MNXR2906

107. 3-hydroxyacyl-CoA dehydrogenase (2-Methylacetoacetyl-CoA), EC 1.1.1.35
   (2S,3S)-3-hydroxy-2-methylbutanoyl-CoA(4-) + Nicotinamide adenine dinucleotide <-> 2-methylacetoacetyl-CoA(4-) + proton + Nicotinamide adenine dinucleotide - reduced  (cytosol)
   Genes: (unknown gene and (SLUG_RS03350 or WP_002478777.1)) or (SLUG_RS03350 or WP_002478777.1)
   MetaNetX MNXR2909

108. 3-hydroxyadipyl-CoA dehydrogenase (NADH), EC 1.1.1.35
   (3S)-3-Hydroxyadipyl-CoA + Nicotinamide adenine dinucleotide -> proton + Nicotinamide adenine dinucleotide - reduced + 3-Oxoadipyl-CoA  (cytosol)
   Genes: (unknown gene and (WP_002478777.1 or SLUG_RS03350)) or (WP_002478777.1 or SLUG_RS03350)
   MetaNetX MNXR60328

109. beta-ketoacyl-ACP synthase, EC 2.3.1.41
   Acetyl-ACP + proton + Malonyl-[acyl-carrier protein] -> acyl carrier protein + Acetoacetyl-ACP + Carbon dioxide  (cytosol)
   Genes: SLUG_RS09420 and SLUG_RS09415
   MetaNetX MNXR83172

110. 3-oxoacyl-[acyl-carrier-protein] reductase (n-C4:0), EC 1.1.1.100
   Acetoacetyl-ACP + proton + Nicotinamide adenine dinucleotide phosphate - reduced <-> (3R)-3-Hydroxyacyl-[acyl-carrier protein] + Nicotinamide adenine dinucleotide phosphate  (cytosol)
   Genes: SLUG_RS01685 or SLUG_RS01045 or SLUG_RS08385 or SLUG_RS01060
   MetaNetX MNXR74285

111. Palmitoyl Coenzyme A Hydrolase
   arachidyl coenzyme A + Water <-> arachidate + Coenzyme A + proton  (cytosol)
   Genes: WP_002459197.1
   MetaNetX MNXR103462